One subsystem of M_xanthus_V4_efflux_P_Yeast (BondonMickael/M_xanthus-E_coli-Predation), a genome-scale metabolic model of an organism or community that the file does not name: 4 reactions and 7 genes.
The model file names no subsystems; reactions are grouped by the subsystem or pathway that their identifiers have in BiGG, VMH, KEGG or MetaCyc, so a group may be only a fragment of its pathway.

1. acetyl-CoA:acetoacetyl-CoA C-acetyltransferase (thioester-hydrolysing, carboxymethyl-forming) [c], EC 2.3.3.10, 4.1.3.5
   CoA + H+ + HMG-CoA <-> Acetoacetyl-CoA + Acetyl-CoA + H2O  (cytosol)
   Genes: MXAN_5282 and MXAN_3945 and MXAN_4267
   Rhea 10191; KEGG R01978; MetaNetX MNXR107257

2. succinyl-CoA:acetoacetate CoA-transferase [c], EC 2.8.3.5
   Acetoacetate + Succinyl-CoA <-> Acetoacetyl-CoA + Succinate  (cytosol)
   Genes: MXAN_3789
   Rhea 25483; KEGG R00410; MetaNetX MNXR102148

3. (S)-3-hydroxy-3-methylglutaryl-CoA acetoacetate-lyase (acetyl-CoA-forming) [c], EC 4.1.3.4
   HMG-CoA <-> Acetoacetate + Acetyl-CoA  (cytosol)
   Genes: MXAN_3753
   Rhea 24405, 24407; KEGG R01360; MetaNetX MNXR106950

4. (R)-3-Hydroxybutanoate:NAD+ oxidoreductase, EC 1.1.1.30
   (R)-3-Hydroxybutanoate + NAD <-> Acetoacetate + H+ + NADH  (cytosol)
   Genes: MXAN_1754 and MXAN_1416
   Rhea 20524; KEGG R01361; MetaNetX MNXR96232

Genes: MXAN_5282, MXAN_3945, MXAN_4267, MXAN_3789, MXAN_1754, MXAN_1416, MXAN_3753

Subsystem: Synthesis and degradation of ketone bodies